One subsystem of Pelotomaculum_0 (cgj-tang/MAMBO_MCMC_run), a genome-scale metabolic model of Pelotomaculum thermopropionicum SI: 6 reactions and 1 gene.
The model file names no subsystems; reactions are grouped by the subsystem or pathway that their identifiers have in BiGG, VMH, KEGG or MetaCyc, so a group may be only a fragment of its pathway.

1. hydroxycinnamoyl CoA anthocyanidin 3 5 diglucoside 5 O glucoside 6 O hydroxycinnamoyltransferase, EC 2.3.1.153
   4-Coumaroyl-CoA + Pelargonin <-> CoA + Pelargonidin 3-O-beta-D-glucoside 5-O-(6-coumaroyl-beta-D-glucoside)  (cytosol_0)
   Genes: fig|370438.4.peg.119

2. hydroxycinnamoyl CoA anthocyanidin 3 5 diglucoside 5 O glucoside 6 O hydroxycinnamoyltransferase, EC 2.3.1.153
   Caffeoyl-CoA + Cyanin <-> CoA + Cyanidin 3-glucoside 5-caffeoylglucoside  (cytosol_0)
   Genes: fig|370438.4.peg.119

3. hydroxycinnamoyl CoA anthocyanidin 3 5 diglucoside 5 O glucoside 6 O hydroxycinnamoyltransferase, EC 2.3.1.153
   Caffeoyl-CoA + Delphin <-> CoA + Delphinidin 3-glucoside 5-caffoyl-glucoside  (cytosol_0)
   Genes: fig|370438.4.peg.119

4. hydroxycinnamoyl CoA anthocyanidin 3 5 diglucoside 5 O glucoside 6 O hydroxycinnamoyltransferase, EC 2.3.1.153
   4-Coumaroyl-CoA + Delphin <-> CoA + Delphinidin 3-O-beta-D-glucoside 5-O-(6-coumaroyl-beta-D-glucoside)  (cytosol_0)
   Genes: fig|370438.4.peg.119

5. hydroxycinnamoyl CoA anthocyanidin 3 5 diglucoside 5 O glucoside 6 O hydroxycinnamoyltransferase, EC 2.3.1.153
   Caffeoyl-CoA + Pelargonin <-> CoA + Pelargonidin 3-glucoside 5-caffeoylglucoside  (cytosol_0)
   Genes: fig|370438.4.peg.119

6. hydroxycinnamoyl CoA anthocyanidin 3 5 diglucoside 5 O glucoside 6 O hydroxycinnamoyltransferase, EC 2.3.1.153
   4-Coumaroyl-CoA + Cyanin <-> CoA + Cyanidin 3-O-beta-D-glucoside 5-O-(6-coumaroyl-beta-D-glucoside)  (cytosol_0)
   Genes: fig|370438.4.peg.119

Subsystem: Anthocyanin biosynthesis